EMBL GEMs Collinsella aerofaciens ATCC 25986: Transport, Inner Membrane
Organism: Collinsella aerofaciens ATCC 25986
73 reactions and 18 genes.
The model file names no subsystems; reactions are grouped by the subsystem or pathway that their identifiers have in BiGG, VMH, KEGG or MetaCyc, so a group may be only a fragment of its pathway.

- 1,2-Diacyl-sn-glycerol (didodecanoyl, n-C12:0) [periplasm] → 1,2-Diacyl-sn-glycerol (didodecanoyl, n-C12:0) [cytosol]. 1,2 diacylglycerol transport via flipping (periplasm to cytoplasm, n-C12:0), no gene assigned.
- 1,2-Diacyl-sn-glycerol (ditetradecanoyl, n-C14:0) [periplasm] → 1,2-Diacyl-sn-glycerol (ditetradecanoyl, n-C14:0) [cytosol]. 1,2 diacylglycerol transport via flipping (periplasm to cytoplasm, n-C14:0), no gene assigned.
- 1,2-Diacyl-sn-glycerol (dihexadecanoyl, n-C16:0) [periplasm] → 1,2-Diacyl-sn-glycerol (dihexadecanoyl, n-C16:0) [cytosol]. 1,2 diacylglycerol transport via flipping (periplasm to cytoplasm, n-C16:0), no gene assigned.
- 1,2-Diacyl-sn-glycerol (dihexadec-9-enoyl, n-C16:1) [periplasm] → 1,2-Diacyl-sn-glycerol (dihexadec-9-enoyl, n-C16:1) [cytosol]. 1,2 diacylglycerol transport via flipping (periplasm to cytoplasm, n-C16:1), no gene assigned.
- 1,2-Diacyl-sn-glycerol (dioctadecanoyl, n-C18:0) [periplasm] → 1,2-Diacyl-sn-glycerol (dioctadecanoyl, n-C18:0) [cytosol]. 1,2 diacylglycerol transport via flipping (periplasm to cytoplasm, n-C18:0), no gene assigned.
- 1,2-Diacyl-sn-glycerol (dioctadec-11-enoyl, n-C18:1) [periplasm] → 1,2-Diacyl-sn-glycerol (dioctadec-11-enoyl, n-C18:1) [cytosol]. 1,2 diacylglycerol transport via flipping (periplasm to cytoplasm, n-C18:1), no gene assigned.
- 2-dodecanoyl-sn-glycerol 3-phosphate [periplasm] → 2-dodecanoyl-sn-glycerol 3-phosphate [cytosol]. 2-Acyl-sn-glycero-3-phosphatidate (n-C12:0) transporter via facilitated diffusion (periplasm), no gene assigned.
- 2-tetradecanoyl-sn-glycerol 3-phosphate [periplasm] → 2-tetradecanoyl-sn-glycerol 3-phosphate [cytosol]. 2-Acyl-sn-glycero-3-phosphatidate (n-C14:0) transporter via facilitated diffusion (periplasm), no gene assigned.
- 2-tetradec-7-enoyl-sn-glycerol 3-phosphate [periplasm] → 2-tetradec-7-enoyl-sn-glycerol 3-phosphate [cytosol]. 2-Acyl-sn-glycero-3-phosphatidate (n-C14:1) transporter via facilitated diffusion (periplasm), no gene assigned.
- 2-hexadec-9-enoyl-sn-glycerol 3-phosphate [periplasm] → 2-hexadec-9-enoyl-sn-glycerol 3-phosphate [cytosol]. 2-Acyl-sn-glycero-3-phosphatidate (n-C16:1) transporter via facilitated diffusion (periplasm), no gene assigned.
- 2-octadecanoyl-sn-glycerol 3-phosphate [periplasm] → 2-octadecanoyl-sn-glycerol 3-phosphate [cytosol]. 2-Acyl-sn-glycero-3-phosphatidate (n-C18:0) transporter via facilitated diffusion (periplasm), no gene assigned.
- 2-octadec-11-enoyl-sn-glycerol 3-phosphate [periplasm] → 2-octadec-11-enoyl-sn-glycerol 3-phosphate [cytosol]. 2-Acyl-sn-glycero-3-phosphatidate (n-C18:1) transporter via facilitated diffusion (periplasm), no gene assigned.
- 2-Acyl-sn-glycero-3-phosphoethanolamine (n-C12:0) [periplasm] → 2-Acyl-sn-glycero-3-phosphoethanolamine (n-C12:0) [cytosol]. 2-Acyl-sn-glycero-3-phosphoethanolamine (n-C12:0) transporter via facilitated diffusion (periplasm), no gene assigned.
- 2-Acyl-sn-glycero-3-phosphoethanolamine (n-C14:0) [periplasm] → 2-Acyl-sn-glycero-3-phosphoethanolamine (n-C14:0) [cytosol]. 2-Acyl-sn-glycero-3-phosphoethanolamine (n-C14:0) transporter via facilitated diffusion (periplasm), no gene assigned.
- 2-Acyl-sn-glycero-3-phosphoethanolamine (n-C14:1) [periplasm] → 2-Acyl-sn-glycero-3-phosphoethanolamine (n-C14:1) [cytosol]. 2-Acyl-sn-glycero-3-phosphoethanolamine (n-C14:1) transporter via facilitated diffusion (periplasm), no gene assigned.
- 2-Acyl-sn-glycero-3-phosphoethanolamine (n-C16:0) [periplasm] → 2-Acyl-sn-glycero-3-phosphoethanolamine (n-C16:0) [cytosol]. 2-Acyl-sn-glycero-3-phosphoethanolamine (n-C16:0) transporter via facilitated diffusion (periplasm), no gene assigned.
- 2-Acyl-sn-glycero-3-phosphoethanolamine (n-C18:0) [periplasm] → 2-Acyl-sn-glycero-3-phosphoethanolamine (n-C18:0) [cytosol]. 2-Acyl-sn-glycero-3-phosphoethanolamine (n-C18:0) transporter via facilitated diffusion (periplasm), no gene assigned.
- 2-Acyl-sn-glycero-3-phosphoethanolamine (n-C18:1) [periplasm] → 2-Acyl-sn-glycero-3-phosphoethanolamine (n-C18:1) [cytosol]. 2-Acyl-sn-glycero-3-phosphoethanolamine (n-C18:1) transporter via facilitated diffusion (periplasm), no gene assigned.
- 2-Acyl-sn-glycero-3-phosphoglycerol (n-C14:1) [periplasm] → 2-Acyl-sn-glycero-3-phosphoglycerol (n-C14:1) [cytosol]. 2-Acyl-sn-glycero-3-phosphoglycerol (n-C14:1) transporter via facilitated diffusion (periplasm), no gene assigned.
- H+ [periplasm] + 4-Hydroxyphenylacetate [periplasm] → H+ [cytosol] + 4-Hydroxyphenylacetate [cytosol]. 4 hydroxyphenylacetate transport in via proton symport periplasm, encoded by GXM19_RS06715 [WP_050766173_1].
- Adenine [periplasm] + H+ [periplasm] ⇌ Adenine [cytosol] + H+ [cytosol]. Adenine transport via proton symport (reversible) (periplasm), encoded by GXM19_RS10620 [WP_006234510_1].
- ATP [cytosol] + H2O [cytosol] + L-Cysteine [periplasm] → ADP [cytosol] + L-Cysteine [cytosol] + H+ [cytosol] + Phosphate [cytosol]. L-cysteine uptake via ABC system (periplasm) (EC 3.6.3.21), encoded by GXM19_RS05805 [WP_006234951_1] and GXM19_RS07600 [WP_006235605_1] and WP_006235607.1.
- H+ [periplasm] + D Arabinose [cytosol] → H+ [cytosol] + D Arabinose [periplasm]. D-arabinose transport via proton antiport (periplasm), encoded by GXM19_RS05540 [WP_006234999_1] or GXM19_RS06950 [WP_006235873_1].
- ATP [cytosol] + H2O [cytosol] + D-Galactose [periplasm] → ADP [cytosol] + D-Galactose [cytosol] + H+ [cytosol] + Phosphate [cytosol]. D-galactose transport via ABC system (periplasm) (EC 3.6.3.17), no gene assigned.
- D-Gluconate [periplasm] + H+ [periplasm] ⇌ D-Gluconate [cytosol] + H+ [cytosol]. D-gluconate transport via proton symport, reversible (periplasm), encoded by GXM19_RS09570 [WP_040358792_1].
- D-Glucuronate [periplasm] + H+ [periplasm] ⇌ D-Glucuronate [cytosol] + H+ [cytosol]. D-glucuronate transport via proton symport, reversible (periplasm), encoded by GXM19_RS00050 [WP_006234451_1] or WP_006234858.1.
- Glycerol [cytosol] ⇌ Glycerol [periplasm]. Glycerol transport via channel (periplasm), spontaneous (no gene).
- H2O [periplasm] ⇌ H2O [cytosol]. H2O transport via diffusion (periplasm), spontaneous (no gene).
- H+ [periplasm] + L-Isoleucine [periplasm] ⇌ H+ [cytosol] + L-Isoleucine [cytosol]. L-isoleucine reversible transport via proton symport (periplasm), encoded by brnQ [WP_006234122_1].
- H+ [periplasm] + L-Leucine [periplasm] ⇌ H+ [cytosol] + L-Leucine [cytosol]. L-leucine reversible transport via proton symport (periplasm), encoded by brnQ [WP_006234122_1].
- H+ [periplasm] + Mn2+ [periplasm] → H+ [cytosol] + Mn2+ [cytosol]. Manganese (Mn+2) transport in via proton symport (periplasm), no gene assigned.
- Potassium [cytosol] + Ammonium [periplasm] → Ammonium [cytosol] + Potassium [periplasm]. Ammonium transport out via K+ antiport (periplasm), encoded by GXM19_RS06015 [WP_040358967_1].
- ATP [cytosol] + H2O [cytosol] + 1,2-didodecanoyl-sn-glycerol 3-phosphate [cytosol] → ADP [cytosol] + H+ [cytosol] + Phosphate [cytosol] + 1,2-didodecanoyl-sn-glycerol 3-phosphate [periplasm]. Phosphatidate transport via ABC system (n-C12:0, periplasm), encoded by GXM19_RS07430 [WP_006235646_1] or GXM19_RS07955 [WP_006235823_1].
- ATP [cytosol] + H2O [cytosol] + 1,2-ditetradecanoyl-sn-glycerol 3-phosphate [cytosol] → ADP [cytosol] + H+ [cytosol] + Phosphate [cytosol] + 1,2-ditetradecanoyl-sn-glycerol 3-phosphate [periplasm]. Phosphatidate transport via ABC system (n-C14:0, periplasm), encoded by GXM19_RS07430 [WP_006235646_1] or GXM19_RS07955 [WP_006235823_1].
- ATP [cytosol] + H2O [cytosol] + 1,2-dihexadecanoyl-sn-glycerol 3-phosphate [cytosol] → ADP [cytosol] + H+ [cytosol] + Phosphate [cytosol] + 1,2-dihexadecanoyl-sn-glycerol 3-phosphate [periplasm]. Phosphatidate transport via ABC system (n-C16:0, periplasm), encoded by GXM19_RS07430 [WP_006235646_1] or GXM19_RS07955 [WP_006235823_1].
- ATP [cytosol] + H2O [cytosol] + 1,2-dihexadec-9-enoyl-sn-glycerol 3-phosphate [cytosol] → ADP [cytosol] + H+ [cytosol] + Phosphate [cytosol] + 1,2-dihexadec-9-enoyl-sn-glycerol 3-phosphate [periplasm]. Phosphatidate transport via ABC system (n-C16:1, periplasm), encoded by GXM19_RS07430 [WP_006235646_1] or GXM19_RS07955 [WP_006235823_1].
- ATP [cytosol] + H2O [cytosol] + 1,2-dioctadecanoyl-sn-glycerol 3-phosphate [cytosol] → ADP [cytosol] + H+ [cytosol] + Phosphate [cytosol] + 1,2-dioctadecanoyl-sn-glycerol 3-phosphate [periplasm]. Phosphatidate transport via ABC system (n-C18:0, periplasm), encoded by GXM19_RS07430 [WP_006235646_1] or GXM19_RS07955 [WP_006235823_1].
- ATP [cytosol] + H2O [cytosol] + 1,2-dioctadec-11-enoyl-sn-glycerol 3-phosphate [cytosol] → ADP [cytosol] + H+ [cytosol] + Phosphate [cytosol] + 1,2-dioctadec-11-enoyl-sn-glycerol 3-phosphate [periplasm]. Phosphatidate transport via ABC system (n-C18:1, periplasm), encoded by GXM19_RS07430 [WP_006235646_1] or GXM19_RS07955 [WP_006235823_1].
- ATP [cytosol] + H2O [cytosol] + Phosphatidylethanolamine (didodecanoyl, n-C12:0) [cytosol] → ADP [cytosol] + H+ [cytosol] + Phosphate [cytosol] + Phosphatidylethanolamine (didodecanoyl, n-C12:0) [periplasm]. Phosphatidylethanolamine transport via ABC system (n-C12:0, periplasm), encoded by GXM19_RS07430 [WP_006235646_1] or GXM19_RS07955 [WP_006235823_1].
- ATP [cytosol] + H2O [cytosol] + Phosphatidylethanolamine (ditetradecanoyl, n-C14:0) [cytosol] → ADP [cytosol] + H+ [cytosol] + Phosphate [cytosol] + Phosphatidylethanolamine (ditetradecanoyl, n-C14:0) [periplasm]. Phosphatidylethanolamine transport via ABC system (n-C14:0, periplasm), encoded by GXM19_RS07430 [WP_006235646_1] or GXM19_RS07955 [WP_006235823_1].
- ATP [cytosol] + H2O [cytosol] + Phosphatidylethanolamine (ditetradec-7-enoyl, n-C14:1) [cytosol] → ADP [cytosol] + H+ [cytosol] + Phosphate [cytosol] + Phosphatidylethanolamine (ditetradec-7-enoyl, n-C14:1) [periplasm]. Phosphatidylethanolamine transport via ABC system (n-C14:1, periplasm), encoded by GXM19_RS07430 [WP_006235646_1] or GXM19_RS07955 [WP_006235823_1].
- ATP [cytosol] + H2O [cytosol] + Phosphatidylethanolamine (dihexadecanoyl, n-C16:0) [cytosol] → ADP [cytosol] + H+ [cytosol] + Phosphate [cytosol] + Phosphatidylethanolamine (dihexadecanoyl, n-C16:0) [periplasm]. Phosphatidylethanolamine transport via ABC system (n-C16:0, periplasm), encoded by GXM19_RS07430 [WP_006235646_1] or GXM19_RS07955 [WP_006235823_1].
- ATP [cytosol] + H2O [cytosol] + Phosphatidylethanolamine (dioctadecanoyl, n-C18:0) [cytosol] → ADP [cytosol] + H+ [cytosol] + Phosphate [cytosol] + Phosphatidylethanolamine (dioctadecanoyl, n-C18:0) [periplasm]. Phosphatidylethanolamine transport via ABC system (n-C18:0, periplasm), encoded by GXM19_RS07430 [WP_006235646_1] or GXM19_RS07955 [WP_006235823_1].
- ATP [cytosol] + H2O [cytosol] + Phosphatidylethanolamine (dioctadec-11-enoyl, n-C18:1) [cytosol] → ADP [cytosol] + H+ [cytosol] + Phosphate [cytosol] + Phosphatidylethanolamine (dioctadec-11-enoyl, n-C18:1) [periplasm]. Phosphatidylethanolamine transport via ABC system (n-C18:1, periplasm), encoded by GXM19_RS07430 [WP_006235646_1] or GXM19_RS07955 [WP_006235823_1].
- ATP [cytosol] + H2O [cytosol] + Phosphatidylglycerol (didodecanoyl, n-C12:0) [cytosol] → ADP [cytosol] + H+ [cytosol] + Phosphate [cytosol] + Phosphatidylglycerol (didodecanoyl, n-C12:0) [periplasm]. Phosphatidylglycerol transport via ABC system (n-C12:0, periplasm), encoded by GXM19_RS07430 [WP_006235646_1] or GXM19_RS07955 [WP_006235823_1].
- ATP [cytosol] + H2O [cytosol] + Phosphatidylglycerol (ditetradecanoyl, n-C14:0) [cytosol] → ADP [cytosol] + H+ [cytosol] + Phosphate [cytosol] + Phosphatidylglycerol (ditetradecanoyl, n-C14:0) [periplasm]. Phosphatidylglycerol transport via ABC system (n-C14:0, periplasm), encoded by GXM19_RS07430 [WP_006235646_1] or GXM19_RS07955 [WP_006235823_1].
- ATP [cytosol] + H2O [cytosol] + Phosphatidylglycerol (ditetradec-7-enoyl, n-C14:1) [cytosol] → ADP [cytosol] + H+ [cytosol] + Phosphate [cytosol] + Phosphatidylglycerol (ditetradec-7-enoyl, n-C14:1) [periplasm]. Phosphatidylglycerol transport via ABC system (n-C14:1, periplasm), encoded by GXM19_RS07430 [WP_006235646_1] or GXM19_RS07955 [WP_006235823_1].
- ATP [cytosol] + H2O [cytosol] + Phosphatidylglycerol (dihexadecanoyl, n-C16:0) [cytosol] → ADP [cytosol] + H+ [cytosol] + Phosphate [cytosol] + Phosphatidylglycerol (dihexadecanoyl, n-C16:0) [periplasm]. Phosphatidylglycerol transport via ABC system (n-C16:0, periplasm), encoded by GXM19_RS07430 [WP_006235646_1] or GXM19_RS07955 [WP_006235823_1].
- ATP [cytosol] + H2O [cytosol] + Phosphatidylglycerol (dihexadec-9-enoyl, n-C16:1) [cytosol] → ADP [cytosol] + H+ [cytosol] + Phosphate [cytosol] + Phosphatidylglycerol (dihexadec-9-enoyl, n-C16:1) [periplasm]. Phosphatidylglycerol transport via ABC system (n-C16:1, periplasm), encoded by GXM19_RS07430 [WP_006235646_1] or GXM19_RS07955 [WP_006235823_1].
- ATP [cytosol] + H2O [cytosol] + Phosphatidylglycerol (dioctadecanoyl, n-C18:0) [cytosol] → ADP [cytosol] + H+ [cytosol] + Phosphate [cytosol] + Phosphatidylglycerol (dioctadecanoyl, n-C18:0) [periplasm]. Phosphatidylglycerol transport via ABC system (n-C18:0, periplasm), encoded by GXM19_RS07430 [WP_006235646_1] or GXM19_RS07955 [WP_006235823_1].
- ATP [cytosol] + H2O [cytosol] + Phosphatidylglycerol (dioctadec-11-enoyl, n-C18:1) [cytosol] → ADP [cytosol] + H+ [cytosol] + Phosphate [cytosol] + Phosphatidylglycerol (dioctadec-11-enoyl, n-C18:1) [periplasm]. Phosphatidylglycerol transport via ABC system (n-C18:1, periplasm), encoded by GXM19_RS07430 [WP_006235646_1] or GXM19_RS07955 [WP_006235823_1].
- ATP [cytosol] + H2O [cytosol] + Phosphatidylglycerophosphate (didodecanoyl, n-C12:0) [cytosol] → ADP [cytosol] + H+ [cytosol] + Phosphate [cytosol] + Phosphatidylglycerophosphate (didodecanoyl, n-C12:0) [periplasm]. Phosphatidylglycerophosphate transport via ABC system (n-C12:0, periplasm), encoded by GXM19_RS07430 [WP_006235646_1] or GXM19_RS07955 [WP_006235823_1].
- ATP [cytosol] + H2O [cytosol] + Phosphatidylglycerophosphate (ditetradecanoyl, n-C14:0) [cytosol] → ADP [cytosol] + H+ [cytosol] + Phosphate [cytosol] + Phosphatidylglycerophosphate (ditetradecanoyl, n-C14:0) [periplasm]. Phosphatidylglycerophosphate transport via ABC system (n-C14:0, periplasm), encoded by GXM19_RS07430 [WP_006235646_1] or GXM19_RS07955 [WP_006235823_1].
- ATP [cytosol] + H2O [cytosol] + Phosphatidylglycerophosphate (ditetradec-7-enoyl, n-C14:1) [cytosol] → ADP [cytosol] + H+ [cytosol] + Phosphate [cytosol] + Phosphatidylglycerophosphate (ditetradec-7-enoyl, n-C14:1) [periplasm]. Phosphatidylglycerophosphate transport via ABC system (n-C14:1, periplasm), encoded by GXM19_RS07430 [WP_006235646_1] or GXM19_RS07955 [WP_006235823_1].
- ATP [cytosol] + H2O [cytosol] + Phosphatidylglycerophosphate (dihexadecanoyl, n-C16:0) [cytosol] → ADP [cytosol] + H+ [cytosol] + Phosphate [cytosol] + Phosphatidylglycerophosphate (dihexadecanoyl, n-C16:0) [periplasm]. Phosphatidylglycerophosphate transport via ABC system (n-C16:0, periplasm), encoded by GXM19_RS07430 [WP_006235646_1] or GXM19_RS07955 [WP_006235823_1].
- ATP [cytosol] + H2O [cytosol] + Phosphatidylglycerophosphate (dihexadec-9-enoyl, n-C16:1) [cytosol] → ADP [cytosol] + H+ [cytosol] + Phosphate [cytosol] + Phosphatidylglycerophosphate (dihexadec-9-enoyl, n-C16:1) [periplasm]. Phosphatidylglycerophosphate transport via ABC system (n-C16:1, periplasm), encoded by GXM19_RS07430 [WP_006235646_1] or GXM19_RS07955 [WP_006235823_1].
- ATP [cytosol] + H2O [cytosol] + Phosphatidylglycerophosphate (dioctadecanoyl, n-C18:0) [cytosol] → ADP [cytosol] + H+ [cytosol] + Phosphate [cytosol] + Phosphatidylglycerophosphate (dioctadecanoyl, n-C18:0) [periplasm]. Phosphatidylglycerophosphate transport via ABC system (n-C18:0, periplasm), encoded by GXM19_RS07430 [WP_006235646_1] or GXM19_RS07955 [WP_006235823_1].
- ATP [cytosol] + H2O [cytosol] + Phosphatidylglycerophosphate (dioctadec-11-enoyl, n-C18:1) [cytosol] → ADP [cytosol] + H+ [cytosol] + Phosphate [cytosol] + Phosphatidylglycerophosphate (dioctadec-11-enoyl, n-C18:1) [periplasm]. Phosphatidylglycerophosphate transport via ABC system (n-C18:1, periplasm), encoded by GXM19_RS07430 [WP_006235646_1] or GXM19_RS07955 [WP_006235823_1].
- H+ [periplasm] + Psicoselysine [periplasm] → H+ [cytosol] + Psicoselysine [cytosol]. Psicoselysine transport via proton symport (periplasm), no gene assigned.
- Ornithine [cytosol] + Putrescine [periplasm] ⇌ Putrescine [cytosol] + Ornithine [periplasm]. Putrescine/ornithine antiporter (periplasm), encoded by GXM19_RS06250 [WP_006234849_1].
- H+ [periplasm] + Putrescine [periplasm] → H+ [cytosol] + Putrescine [cytosol]. Putrescine transport in via proton symport, encoded by GXM19_RS06250 [WP_006234849_1].
- Phosphoenolpyruvate [cytosol] + Sucrose [periplasm] → Pyruvate [cytosol] + Sucrose 6-phosphate [cytosol]. Sucrose transport via PEP:Pyr  (periplasm), encoded by GXM19_RS02010 [WP_040358191_1].
- H+ [periplasm] + L-Valine [periplasm] ⇌ H+ [cytosol] + L-Valine [cytosol]. L-valine reversible transport via proton symport (periplasm), encoded by brnQ [WP_006234122_1].
- L-Arabinose [periplasm] + H+ [periplasm] ⇌ L-Arabinose [cytosol] + H+ [cytosol]. L-arabinose transport via proton symport (periplasm), no gene assigned.
- L-Arabinose [cytosol] + H+ [periplasm] → H+ [cytosol] + L-Arabinose [periplasm]. L-arabinose transport via proton antiport (periplasm), encoded by GXM19_RS05540 [WP_006234999_1].
- H+ [periplasm] + Arsenate [periplasm] ⇌ Arsenate [cytosol] + H+ [cytosol]. Arsenate reversible transport via symport (periplasm), encoded by GXM19_RS01180 [WP_006234237_1].
- Arsenate [cytosol] + Sodium [periplasm] → Sodium [cytosol] + Arsenate [periplasm]. Arsenate transporter via sodium antiport (periplasm), no gene assigned.
- Formate [periplasm] + H+ [periplasm] → Formate [cytosol] + H+ [cytosol]. Formate transport via proton symport (uptake only, periplasm), encoded by GXM19_RS01755 [WP_006234104_1].
- Formate [cytosol] → Formate [periplasm]. Formate transport via diffusion (cytoplasm to periplasm), encoded by GXM19_RS01755 [WP_006234104_1].
- Lactose [cytosol] + H+ [periplasm] → H+ [cytosol] + Lactose [periplasm]. Lactose transport via proton aniport (periplasm), encoded by GXM19_RS05540 [WP_006234999_1].
- H+ [periplasm] + Lactose [periplasm] ⇌ H+ [cytosol] + Lactose [cytosol]. Lactose transport via proton symport (periplasm), no gene assigned.
- H+ [periplasm] + Melibiose [periplasm] → H+ [cytosol] + Melibiose [cytosol]. Melibiose transport in via symport (periplasm), no gene assigned.
- Melibiose [cytosol] + H+ [periplasm] → H+ [cytosol] + Melibiose [periplasm]. Melibiose transport in via antiport (periplasm), encoded by GXM19_RS05540 [WP_006234999_1].